One subsystem of Path2Models BMID000000140265, a genome-scale metabolic model of Leuconostoc gasicomitatum (strain DSM 15947 / CECT 5767 / JCM 12535 / LMG 18811 / TB1-10): 3 reactions and 4 genes.
The model assigns no subsystems; reactions are grouped by the KEGG pathway of their KEGG reaction, so a group may be only a fragment of its pathway. Arrows are two-way because the pipeline did not curate directions.

- (6R)-5,10-methylenetetrahydrofolate + H2O + glycine ⇌ L-serine + (6S)-5,6,7,8-tetrahydrofolate in the intracellular. 5,10-Methylenetetrahydrofolate:glycine hydroxymethyltransferase (EC 2.1.2.1), encoded by glyA or MetaCyc_GHH1_1326_MONOMER.
- NH4(+) + L-aspartate(1-) ⇌ L-asparagine zwitterion + H2O in the intracellular. L-Asparagine amidohydrolase (EC 3.5.1.1, 3.5.1.38, 3.5.5.4), encoded by LEGAS_RS05435 or MetaCyc_GHH1_1082_MONOMER.
- H(+) + diphosphate(3-) + AMP + L-asparagine zwitterion ⇌ NH4(+) + ATP + L-aspartate(1-) in the intracellular. L-aspartate:ammonia ligase (AMP-forming) (EC 6.3.1.1, 6.3.5.4), encoded by LEGAS_RS05435.

Genes: LEGAS_RS05435, MetaCyc_GHH1_1082_MONOMER, glyA, MetaCyc_GHH1_1326_MONOMER

Subsystem: Cyanoamino acid metabolism